Lactobacillus_reuteri_MM4_1A_ (opencobra/cobratoolbox): Glycine, serine, alanine, and threonine metabolism
Organism: Limosilactobacillus reuteri MM4-1A
12 reactions and 5 genes.

1. aspartate kinase, irreversible
   L-aspartate(1-) + ATP -> 4-Phospho-L-aspartate + ADP  (cytosol)
   Genes: 548485.3.peg.1005

2. aspartate-semialdehyde dehydrogenase, EC 1.2.1.11
   L-Aspartate 4-semialdehyde + NADP+ + phosphate <-> 4-Phospho-L-aspartate + H+ + NADPH  (cytosol)
   Genes: 548485.3.peg.1012

3. glycine cleavage complex, EC 2.1.2.10
   S-Aminomethyldihydrolipoylprotein + 5,6,7,8-Tetrahydrofolate -> Dihydrolipolprotein + 5,10-Methylenetetrahydrofolate + Ammonium  (cytosol)
   Genes: 548485.3.peg.651

4. glycine-cleavage complex, EC 1.8.1.4
   Dihydrolipolprotein + NAD+ -> H+ + Lipoylprotein + NADH  (cytosol)
   Genes: 548485.3.peg.651 or 548485.3.peg.651

5. Glycine Hydroxymethyltransferase, Reversible, EC 2.1.2.1
   L-serine + 5,6,7,8-Tetrahydrofolate <-> Glycine + H2O + 5,10-Methylenetetrahydrofolate  (cytosol)
   Genes: 548485.3.peg.631

6. homoserine dehydrogenase (NADH)
   L-homoserine + NAD+ <-> L-Aspartate 4-semialdehyde + H+ + NADH  (cytosol)

7. homoserine dehydrogenase (NADPH), EC 1.1.1.3
   L-homoserine + NADP+ <-> L-Aspartate 4-semialdehyde + H+ + NADPH  (cytosol)

8. homoserine kinase, EC 2.7.1.39
   ATP + L-homoserine -> ADP + H+ + O-phosphonato-L-homoserine(2-)  (cytosol)
   Genes: 548485.3.peg.1402

9. Threonine Synthase, EC 4.2.3.1
   H2O + O-phosphonato-L-homoserine(2-) -> phosphate + L-threonine  (cytosol)

10. L-threonine dehydrogenase, EC 1.1.1.103
   NAD+ + L-threonine -> L-2-amino-3-oxobutanoic acid + H+ + NADH  (cytosol)

11. L-2-amino-3-oxobutanoate decarboxylation (spontaneous), EC 1.1.1.381
   L-2-amino-3-oxobutanoic acid + H+ -> ammonioacetone + CO2  (cytosol)

12. aminopropanol dehydrogenase
   ammonioacetone + H+ + NADH -> 1-Aminopropan-2-ol + NAD+  (cytosol)